reduced_model_ZeLa_P2_Bio145 (LewisLabUCSD/iCHO3K): UBIQUINONE AND OTHER TERPENOID-QUINONE SYNTHESIS
Organism: an organism or community that the file does not name
20 reactions and 7 genes.

1. Sulfide:quinone oxidoreductase, mitochondrial
   2 H+ + ubiquinone-10 + reduced glutathione + hydrosulfide → ubiquinol-10 + s-sulfanylglutathione  (mitochondrion)
   Genes: Sqor

2. Sulfide:quinone oxidoreductase, mitochondrial
   ubiquinone-10 + hydrosulfide + hydrogen cyanide → ubiquinol-10 + thiocyanate  (mitochondrion)
   Genes: Sqor

3. 3,4 Hydroxyphenyl lactate formation, EC 1.1.1.222, 1.1.1.237
   H+ + NADH + 3-(4-hydroxyphenyl)pyruvate → NAD+ + 3 4 hydroxyphenyl lactate c9h9o4  (mitochondrion)
   Genes: Mdh2

4. 4-hydroxycinnamate formation, EC 4.2.1.-
   3 4 hydroxyphenyl lactate c9h9o4 → h2o + 4-Coumarate  (mitochondrion)

5. p-coumaroyl-CoA formation, EC 6.2.1.12
   CoA + atp c10h12n5o13p3 + 4-Coumarate → amp c10h12n5o7p + diphosphate + p coumaroyl coa c30h38n7o18p3s1  (mitochondrion)

6. 4-hydroxybenzoyl-CoA formation
   h2o + CoA + NAD+ + p coumaroyl coa c30h38n7o18p3s1 → acetyl-coa + H+ + NADH + 4 hydroxybenoyl coa c28h36n7o18p3s  (mitochondrion)

7. 4-hydroxybenzoate formation, EC 3.1.2.23
   h2o + 4 hydroxybenoyl coa c28h36n7o18p3s → CoA + H+ + 4-hydroxybenzoate  (mitochondrion)

8. Hydroxybenzoate Decaprenyltransferase, EC 2.5.1.39
   all trans decaprenyl diphosphate + 4-hydroxybenzoate → diphosphate + 3-decaprenyl-4-hydroxybenzoate  (mitochondrion)
   Genes: Coq2

9. Hydroxylation of 3-Decaprenyl-4-hydroxybenzoate (NADH)
   H+ + NADH + o2 + 3-decaprenyl-4-hydroxybenzoate → h2o + NAD+ + 3-decaprenyl-4,5-dihdydroxybenzoate  (mitochondrion)
   Genes: Coq6

10. dihydroxydecaprenylbenzoate methyltransferase
   s-adenosyl-l-methionine + 3-decaprenyl-4,5-dihdydroxybenzoate → H+ + s-adenosyl-l-homocysteine + 3-decaprenyl-4-hydroxy-5-methoxybenzoate  (mitochondrion)
   Genes: Coq3

11. 3-Decaprenyl-4-hydroxy-5-methoxybenzoate decarboxylation, EC 4.1.1
   H+ + 3-decaprenyl-4-hydroxy-5-methoxybenzoate → co2 + 2-decaprenyl-6-methoxyphenol  (mitochondrion)

12. Ubiquinone biosynthesis monooxgenase COQ6
   o2 + 2-decaprenyl-6-methoxyphenol → h2o + 2-decaprenyl-6-methoxy-1,4-benzoquinone  (mitochondrion)
   Genes: Coq6

13. Ubiquinone biosynthesis methyltransferase COQ5
   s-adenosyl-l-methionine + 2-decaprenyl-6-methoxy-1,4-benzoquinone → H+ + s-adenosyl-l-homocysteine + 2-decaprenyl-3-methyl-6-methoxy-1,4-benzoquinone  (mitochondrion)
   Genes: Coq5

14. Ubiquinone biosynthesis COQ7
   H+ + o2 + NADPH + 2-decaprenyl-3-methyl-6-methoxy-1,4-benzoquinone → h2o + NADP+ + 2-decaprenyl-3-methyl-5-hydroxy-6-methoxy-1,4-benzoquinone  (mitochondrion)
   Genes: Coq7

15. methyltransferase COQ3
   s-adenosyl-l-methionine + 2-decaprenyl-3-methyl-5-hydroxy-6-methoxy-1,4-benzoquinone → H+ + ubiquinone-10 + s-adenosyl-l-homocysteine  (mitochondrion)
   Genes: Coq3

16. HMR 6907
   3 H+ + o2 + NADPH + 2-decaprenyl-6-methoxyphenol → h2o + NADP+ + 2-methoxy-6-all trans-decaprenyl-2-methoxy-1,4-benzoquinol  (mitochondrion)
   Genes: Coq6

17. 2-Methoxy-6-Polyprenyl-1, 4-Benzoquinol Methylase
   s-adenosyl-l-methionine + 2-methoxy-6-all trans-decaprenyl-2-methoxy-1,4-benzoquinol → H+ + s-adenosyl-l-homocysteine + 6-methoxy-3-methyl-2-all-trans-decaprenyl-1,4-benzoquinol  (mitochondrion)
   Genes: Coq5

18. HMR 6909
   H+ + o2 + NADPH + 6-methoxy-3-methyl-2-all-trans-decaprenyl-1,4-benzoquinol → h2o + NADP+ + 3-demethylubiquinol-10  (mitochondrion)
   Genes: Coq7

19. 3-Demethylubiquinol 3-O-Methyltransferase
   s-adenosyl-l-methionine + 3-demethylubiquinol-10 → 3 H+ + ubiquinol-10 + s-adenosyl-l-homocysteine  (mitochondrion)
   Genes: Coq3

20. Hydroxylation of 3-Decaprenyl-4-hydroxybenzoate (NADPH)
   H+ + o2 + NADPH + 3-decaprenyl-4-hydroxybenzoate → h2o + NADP+ + 3-decaprenyl-4,5-dihdydroxybenzoate  (mitochondrion)
   Genes: Coq6